# Biosynthesis of amino acids - Chlamydia trachomatis L1/440/LN
KEGG pathway ctll01230
Organism: Chlamydia trachomatis L1/440/LN (Prokaryotes > Bacteria > Chlamydiota > Chlamydia)
Genes are placed on KEGG's reference pathway by orthology. The organism may not use every step.
Class: Pathway map

This map presents a modular architecture of the biosynthesis pathways of twenty amino acids, which may be viewed as consisting of the core part and its extensions. The core part is the KEGG module for conversion of three-carbon compounds from glyceraldehyde-3P to pyruvate, together with the pathways around serine and glycine. This KEGG module is the most conserved one in the KEGG MODULE database and is found in almost all the completely sequenced genomes. The extensions are the pathways containing the reaction modules RM001, RM033, RM032, and RM002 for biosynthesis of branched-chain amino acids (left) and basic amino acids (bottom), and the pathways for biosynthesis of histidine and aromatic amino acids (top right). It is interesting to note that the so-called essential amino acids that cannot be synthesized in human and other organisms generally appear in these extensions. Furthermore, the bottom extension of basic amino acids appears to be most divergent containing multiple pathways for lysine biosynthesis and multiple gene sets for arginine biosynthesis.

Shikimate pathway, phosphoenolpyruvate + erythrose-4P => chorismate (module M00022, complete in this genome)
1) Phosphoenolpyruvate + D-Erythrose 4-phosphate => 2-Dehydro-3-deoxy-D-arabino-heptonate 7-phosphate. Phosphoenolpyruvate + D-Erythrose 4-phosphate + H2O <=> 2-Dehydro-3-deoxy-D-arabino-heptonate 7-phosphate + Orthophosphate (R01826, EC 2.5.1.54). Catalysed by 3-deoxy-7-phosphoheptulonate synthase: L1440_00398.
2) 2-Dehydro-3-deoxy-D-arabino-heptonate 7-phosphate => 3-Dehydroquinate. 2-Dehydro-3-deoxy-D-arabino-heptonate 7-phosphate <=> 3-Dehydroquinate + Orthophosphate (R03083, EC 4.2.3.4). Catalysed by 3-dehydroquinate synthase: L1440_00385.
3) 3-Dehydroquinate => 3-Dehydroshikimate. 3-Dehydroquinate <=> 3-Dehydroshikimate + H2O (R03084, EC 4.2.1.10). Catalysed by 3-dehydroquinate dehydratase / shikimate dehydrogenase: L1440_00386.
4) 3-Dehydroshikimate => Shikimate. Shikimate + NADP+ <=> 3-Dehydroshikimate + NADPH + H+ (R02413, EC 1.1.1.25). Catalysed by 3-dehydroquinate dehydratase / shikimate dehydrogenase: L1440_00386.
5) Shikimate => Shikimate 3-phosphate. ATP + Shikimate <=> ADP + Shikimate 3-phosphate (R02412, EC 2.7.1.71). Catalysed by shikimate kinase: L1440_00383.
6) Shikimate 3-phosphate => 5-O-(1-Carboxyvinyl)-3-phosphoshikimate. Phosphoenolpyruvate + Shikimate 3-phosphate <=> Orthophosphate + 5-O-(1-Carboxyvinyl)-3-phosphoshikimate (R03460, EC 2.5.1.19). Catalysed by 3-phosphoshikimate 1-carboxyvinyltransferase: L1440_00382.
7) 5-O-(1-Carboxyvinyl)-3-phosphoshikimate => Chorismate. 5-O-(1-Carboxyvinyl)-3-phosphoshikimate <=> Chorismate + Orthophosphate (R01714, EC 4.2.3.5). Catalysed by chorismate synthase: L1440_00384.

Glycolysis, core module involving three-carbon compounds (module M00002, complete in this genome)
1) Glycerone phosphate <=> D-Glyceraldehyde 3-phosphate. D-Glyceraldehyde 3-phosphate <=> Glycerone phosphate (R01015, EC 5.3.1.1). Catalysed by triosephosphate isomerase (TIM): L1440_00340.
2) D-Glyceraldehyde 3-phosphate <=> 3-Phospho-D-glyceroyl phosphate. D-Glyceraldehyde 3-phosphate + Orthophosphate + NAD+ <=> 3-Phospho-D-glyceroyl phosphate + NADH + H+ (R01061, EC 1.2.1.12). Catalysed by glyceraldehyde 3-phosphate dehydrogenase (phosphorylating): L1440_00535.
3) 3-Phospho-D-glyceroyl phosphate <=> 3-Phospho-D-glycerate. ATP + 3-Phospho-D-glycerate <=> ADP + 3-Phospho-D-glyceroyl phosphate (R01512, EC 2.7.2.3). Catalysed by phosphoglycerate kinase: L1440_00736.
4) 3-Phospho-D-glycerate <=> 2-Phospho-D-glycerate. 2-Phospho-D-glycerate <=> 3-Phospho-D-glycerate (R01518, EC 5.4.2.11). Catalysed by 2,3-bisphosphoglycerate-dependent phosphoglycerate mutase: L1440_00766.
5) 2-Phospho-D-glycerate <=> Phosphoenolpyruvate. 2-Phospho-D-glycerate <=> Phosphoenolpyruvate + H2O (R00658, EC 4.2.1.11). Catalysed by enolase 1/2/3: L1440_00618.
6) Phosphoenolpyruvate => Pyruvate. ATP + Pyruvate <=> ADP + Phosphoenolpyruvate (R00200, EC 2.7.1.40). Catalysed by pyruvate kinase: L1440_00345.

Pentose phosphate pathway, non-oxidative phase, fructose-6P => ribose-5P (module M00007, complete in this genome)
1) D-Fructose 6-phosphate + D-Glyceraldehyde 3-phosphate <=> D-Erythrose 4-phosphate + D-Xylulose 5-phosphate (R01067, EC 2.2.1.1). Catalysed by transketolase: L1440_00801.
2) D-Erythrose 4-phosphate + D-Fructose 6-phosphate <=> Sedoheptulose 7-phosphate + D-Glyceraldehyde 3-phosphate. Sedoheptulose 7-phosphate + D-Glyceraldehyde 3-phosphate <=> D-Erythrose 4-phosphate + D-Fructose 6-phosphate (R08575, EC 2.2.1.2). Catalysed by transaldolase: L1440_00320.
3) Sedoheptulose 7-phosphate + D-Glyceraldehyde 3-phosphate <=> D-Ribose 5-phosphate + D-Xylulose 5-phosphate (R01641, EC 2.2.1.1). Catalysed by transketolase: L1440_00801.
4) D-Xylulose 5-phosphate <=> D-Ribulose 5-phosphate. D-Ribulose 5-phosphate <=> D-Xylulose 5-phosphate (R01529, EC 5.1.3.1). Catalysed by ribulose-phosphate 3-epimerase: L1440_00123.
5) D-Ribulose 5-phosphate <=> D-Ribose 5-phosphate. D-Ribose 5-phosphate <=> D-Ribulose 5-phosphate (R01056, EC 5.3.1.6). Catalysed by ribose 5-phosphate isomerase A: L1440_00218.

Lysine biosynthesis, DAP aminotransferase pathway, aspartate => lysine (module M00527, partly present)
1) L-Aspartate => 4-Phospho-L-aspartate. ATP + L-Aspartate <=> ADP + 4-Phospho-L-aspartate (R00480, EC 2.7.2.4). Catalysed by aspartate kinase: L1440_00378.
2) 4-Phospho-L-aspartate => L-Aspartate 4-semialdehyde. L-Aspartate 4-semialdehyde + Orthophosphate + NADP+ <=> 4-Phospho-L-aspartate + NADPH + H+ (R02291, EC 1.2.1.11). Catalysed by aspartate-semialdehyde dehydrogenase: L1440_00379.
3) L-Aspartate 4-semialdehyde => (2S,4S)-4-Hydroxy-2,3,4,5-tetrahydrodipicolinate. L-Aspartate 4-semialdehyde + Pyruvate <=> (2S,4S)-4-Hydroxy-2,3,4,5-tetrahydrodipicolinate + H2O (R10147, EC 4.3.3.7). Catalysed by 4-hydroxy-tetrahydrodipicolinate synthase: L1440_00377.
4) (2S,4S)-4-Hydroxy-2,3,4,5-tetrahydrodipicolinate => 2,3,4,5-Tetrahydrodipicolinate. 2,3,4,5-Tetrahydrodipicolinate + NAD+ + H2O <=> (2S,4S)-4-Hydroxy-2,3,4,5-tetrahydrodipicolinate + NADH + H+ (R04198, EC 1.17.1.8). Catalysed by 4-hydroxy-tetrahydrodipicolinate reductase: L1440_00380. Alternatively: 2,3,4,5-Tetrahydrodipicolinate + NADP+ + H2O <=> (2S,4S)-4-Hydroxy-2,3,4,5-tetrahydrodipicolinate + NADPH + H+ (R04199, EC 1.17.1.8). Catalysed by 4-hydroxy-tetrahydrodipicolinate reductase: L1440_00380.
5) 2,3,4,5-Tetrahydrodipicolinate => LL-2,6-Diaminoheptanedioate. LL-2,6-Diaminoheptanedioate + 2-Oxoglutarate <=> 2,3,4,5-Tetrahydrodipicolinate + L-Glutamate + H2O (R07613, EC 2.6.1.83). Catalysed by LL-diaminopimelate aminotransferase: L1440_00407.
6) LL-2,6-Diaminoheptanedioate <=> meso-2,6-Diaminoheptanedioate (R02735, EC 5.1.1.7). Catalysed by diaminopimelate epimerase: L1440_00452.
7) meso-2,6-Diaminoheptanedioate => L-Lysine. Reaction R00451. No gene is listed for this step.

Further reactions
- Indoleglycerol phosphate => L-Tryptophan. L-Serine + Indoleglycerol phosphate <=> L-Tryptophan + D-Glyceraldehyde 3-phosphate + H2O (R02722, EC 4.2.1.20). Catalysed by tryptophan synthase alpha chain: L1440_00173; tryptophan synthase beta chain: L1440_00172.
- D-Fructose 6-phosphate <=> D-Fructose 1,6-bisphosphate. ATP + D-Fructose 6-phosphate <=> ADP + D-Fructose 1,6-bisphosphate (R00756, EC 2.7.1.11). Catalysed by 6-phosphofructokinase 1: L1440_00208.
- D-Fructose 1,6-bisphosphate <=> D-Glyceraldehyde 3-phosphate. D-Fructose 1,6-bisphosphate <=> Glycerone phosphate + D-Glyceraldehyde 3-phosphate (R01068, EC 4.1.2.13). Catalysed by fructose-bisphosphate aldolase, class I: L1440_00220.
- Phenylpyruvate => L-Phenylalanine. L-Phenylalanine + 2-Oxoglutarate <=> Phenylpyruvate + L-Glutamate (R00694, EC 2.6.1.1). Catalysed by aspartate aminotransferase: L1440_00673.
- 3-(4-Hydroxyphenyl)pyruvate => L-Tyrosine. L-Tyrosine + 2-Oxoglutarate <=> 3-(4-Hydroxyphenyl)pyruvate + L-Glutamate (R00734, EC 2.6.1.1). Catalysed by aspartate aminotransferase: L1440_00673.
- L-Aspartate <=> Oxaloacetate. L-Aspartate + 2-Oxoglutarate <=> Oxaloacetate + L-Glutamate (R00355, EC 2.6.1.1). Catalysed by aspartate aminotransferase: L1440_00673.
- Glycine <=> L-Serine. 5,10-Methylenetetrahydrofolate + Glycine + H2O <=> Tetrahydrofolate + L-Serine (R00945, EC 2.1.2.1). Catalysed by glycine hydroxymethyltransferase: L1440_00454.

Modules complete in this genome
- Shikimate pathway, phosphoenolpyruvate + erythrose-4P => chorismate (M00022)
- Glycolysis, core module involving three-carbon compounds (M00002)
- Pentose phosphate pathway, non-oxidative phase, fructose-6P => ribose-5P (M00007)
